Taurine Metabolism (SMP0385269)

Organism: Pantoea agglomerans IG1
Category: Metabolite Pathway / Metabolic
Propagated by homology from SMP0000797

Description
Taurine enters into the cytoplasm through a taurine ATP-binding cassette (ABC) transporters. Once inside, the enzyme taurine dioxygenase encourages the interaction between taurine, oxoglutaric acid and oxygen resulting in the release of succinic acid, sulfite, aminoacetaldehyde, and carbon dioxide.